One subsystem of Skeletal Muscle ['T1(81375)'] (ACabbia/tissueModels-distance), a genome-scale metabolic model of an organism or community that the file does not name: 9 reactions and 11 genes.
The model file names no subsystems; reactions are grouped by the subsystem or pathway that their identifiers have in BiGG, VMH, KEGG or MetaCyc, so a group may be only a fragment of its pathway.

1. alanine-glyoxylate transaminase (irreversible), mitochondrial, EC 2.6.1.44
   L-alanine + glyoxylate -> glycine + pyruvate  (mitochondrion)
   Genes: HGNC:14404 or HGNC:14412

2. alanine-glyoxylate transaminase (irreversible), (peroxisomal), EC 2.6.1.44
   L-alanine + glyoxylate -> glycine + pyruvate  (peroxisome)
   Genes: HGNC:341

3. L-asparaginase (mitochondrial), EC 3.5.1.1, 3.5.1.38, 3.5.5.4
   L-asparagine + H2O -> L-aspartate(1-) + ammonium  (mitochondrion)
   Genes: HGNC:16448

4. aspartate N-acetyltransferase, mitochondrial, EC 2.3.1.17
   acetyl-CoA(4-) + L-aspartate(1-) -> N-acetyl-L-aspartate(2-) + coenzyme A(4-) + H+  (mitochondrion)

5. aspartate transaminase, EC 2.6.1.1
   2-oxoglutarate(2-) + L-aspartate(1-) <-> L-glutamate(1-) + oxaloacetate(2-)  (mitochondrion)
   Genes: HGNC:4433

6. N-Acetyl-L-aspartate amidohydrolase, EC 3.5.1.14, 3.5.1.15
   N-acetyl-L-aspartate(2-) + H2O -> acetate + L-aspartate(1-)  (cytoplasm)
   Genes: HGNC:24104 or HGNC:756

7. aspartate transaminase, EC 2.6.1.1
   2-oxoglutarate(2-) + L-aspartate(1-) <-> L-glutamate(1-) + oxaloacetate(2-)  (cytoplasm)
   Genes: HGNC:4432

8. L-alanine transaminase, EC 2.6.1.2
   2-oxoglutarate(2-) + L-alanine <-> L-glutamate(1-) + pyruvate  (cytoplasm)
   Genes: HGNC:18062 or HGNC:4552

9. 2-Oxoglutaramate amidohydrolase Glutamate metabolism EC:3.5.1.3, EC 3.5.1.111
   2-oxoglutaramate + H2O -> 2-oxoglutarate(2-) + ammonium  (cytoplasm)
   Genes: HGNC:29878

Subsystem: Alanine and Aspartate Metabolism